# Aminobenzoate degradation - Psychrobacter sp. P11G5
KEGG pathway psyg00627
Organism: Psychrobacter sp. P11G5 (Prokaryotes > Bacteria > other Gammaproteobacteria > Psychrobacter)
Genes are placed on KEGG's reference pathway by orthology. The organism may not use every step.
Class: Metabolism > Xenobiotics biodegradation and metabolism

Reactions:
Crotonoyl-CoA => (S)-3-Hydroxybutanoyl-CoA. (S)-3-Hydroxybutanoyl-CoA <=> Crotonoyl-CoA + H2O (R03026, EC 4.2.1.17). Catalysed by enoyl-CoA hydratase: AK825_06885.
Benzamide => Benzoate. Benzamide + H2O <=> Benzoate + Ammonia (R05590, EC 3.5.1.4). Catalysed by amidase: AK825_02525, AK825_07360.
